A KEGG organism pathway
Organism: Candidatus Lokiarchaeum sp. GC14_75 (Prokaryotes > Archaea > Promethearchaeota > Lokiarchaeum) (part 1 of 2)
The steps and any description are KEGG's general ones. This genome's genes are matched to them by orthology.

Reaction sequence 1 (genes listed for only part of it):
1) Acetyl-CoA <=> Pyruvate. 2 Reduced ferredoxin + Acetyl-CoA + CO2 + 2 H+ <=> 2 Oxidized ferredoxin + Pyruvate + CoA (R01196, EC 1.2.7.1, 1.2.7.11). Catalysed by pyruvate ferredoxin oxidoreductase alpha subunit: vorA (Lokiarch_20630), porA_1 (Lokiarch_39480); pyruvate ferredoxin oxidoreductase beta subunit: porB (Lokiarch_20620); pyruvate ferredoxin oxidoreductase delta subunit: vorD_3 (Lokiarch_20640), vorD_4 (Lokiarch_47440); pyruvate ferredoxin oxidoreductase gamma subunit: porC_1 (Lokiarch_20650), porG (Lokiarch_39490), porC_2 (Lokiarch_47450); 2-oxoglutarate/2-oxoacid ferredoxin oxidoreductase subunit alpha: korA_1 (Lokiarch_03530), korA_2 (Lokiarch_24530), Lokiarch_28070, Lokiarch_34450, korA_3 (Lokiarch_39470), korA_4 (Lokiarch_49200); 2-oxoglutarate/2-oxoacid ferredoxin oxidoreductase subunit beta: korB_1 (Lokiarch_03520), korB_2 (Lokiarch_24520), korB_3 (Lokiarch_28060), korB_4 (Lokiarch_34460), korB_5 (Lokiarch_39460), korB_6 (Lokiarch_49190).
2) Pyruvate <=> Phosphoenolpyruvate. Reaction R00199 or R00206. No gene is listed for this step.
3) Phosphoenolpyruvate <=> Oxaloacetate. Orthophosphate + Oxaloacetate <=> H2O + Phosphoenolpyruvate + CO2 (R00345, EC 4.1.1.31). Catalysed by phosphoenolpyruvate carboxylase: ppcA_1 (Lokiarch_32510), ppcA_2 (Lokiarch_42400).
* Alternative to steps 2-3: Pyruvate <=> Oxaloacetate. ATP + Pyruvate + HCO3- <=> ADP + Orthophosphate + Oxaloacetate (R00344, EC 6.4.1.1). Catalysed by pyruvate carboxylase subunit A: pycA (Lokiarch_39620).
4) Oxaloacetate <=> (S)-Malate. Reaction R00342. No gene is listed for this step.
5) (S)-Malate <=> Fumarate. Reaction R01082. No gene is listed for this step.
6) Fumarate <=> Succinate. Quinone + Succinate <=> Hydroquinone + Fumarate (R02164, EC 1.3.5.1). Catalysed by succinate dehydrogenase flavoprotein subunit: sdhA_1 (Lokiarch_34470); succinate dehydrogenase iron-sulfur subunit: frdB (Lokiarch_34480); succinate dehydrogenase cytochrome b subunit: Lokiarch_30820.
7) Succinate <=> Succinyl-CoA. ATP + Succinate + CoA <=> ADP + Orthophosphate + Succinyl-CoA (R00405, EC 6.2.1.5). Catalysed by succinyl-CoA synthetase alpha subunit: sucD_4 (Lokiarch_44460); succinyl-CoA synthetase beta subunit: sucC_2 (Lokiarch_44470).
8) Succinyl-CoA <=> 2-Oxoglutarate. 2 Reduced ferredoxin + Succinyl-CoA + CO2 + 2 H+ <=> 2 Oxidized ferredoxin + 2-Oxoglutarate + CoA (R01197, EC 1.2.7.11, 1.2.7.3). Catalysed by 2-oxoglutarate/2-oxoacid ferredoxin oxidoreductase subunit alpha: korA_1, korA_2, Lokiarch_28070, Lokiarch_34450, korA_3, korA_4; 2-oxoglutarate/2-oxoacid ferredoxin oxidoreductase subunit beta: korB_1, korB_2, korB_3, korB_4, korB_5, korB_6; 2-oxoglutarate ferredoxin oxidoreductase subunit delta: rsxB_1 (Lokiarch_01710); 2-oxoglutarate ferredoxin oxidoreductase subunit gamma: korC_1 (Lokiarch_01720), korC_2 (Lokiarch_24510).
9) 2-Oxoglutarate <=> Isocitrate. Reaction R00267. No gene is listed for this step.
10) Isocitrate <=> cis-Aconitate. Isocitrate <=> cis-Aconitate + H2O (R01900, EC 4.2.1.3). Catalysed by aconitate hydratase: dmdA_2 (Lokiarch_31440), acoA (Lokiarch_32530), dmdA_4 (Lokiarch_48190).
11) cis-Aconitate <=> Citrate. Citrate <=> cis-Aconitate + H2O (R01325, EC 4.2.1.3). Catalysed by aconitate hydratase: dmdA_2, acoA, dmdA_4.
12) Citrate <=> (3S)-Citryl-CoA. Reaction R01322. No gene is listed for this step.
13) (3S)-Citryl-CoA <=> Oxaloacetate + Acetyl-CoA. Reaction R00354. No gene is listed for this step.
* Alternative to steps 12-13: Citrate <=> Acetyl-CoA. ATP + Citrate + CoA <=> ADP + Orthophosphate + Acetyl-CoA + Oxaloacetate (R00352, EC 2.3.3.8). Catalysed by ATP-citrate lyase beta-subunit: sucC_1 (Lokiarch_34550).

Reaction sequence 2 (genes listed for only part of it):
1) Acetyl-CoA <=> Pyruvate. Reaction R01196 (vorA, porA_1, porB, vorD_3, vorD_4, porC_1, porG, porC_2, korA_1, korA_2, Lokiarch_28070, Lokiarch_34450, korA_3, korA_4, korB_1, korB_2, korB_3, korB_4, korB_5, korB_6), as in step 1 of reaction sequence 1.
2) Pyruvate <=> Phosphoenolpyruvate. Reaction R00199. No gene is listed for this step.
3) Phosphoenolpyruvate <=> Oxaloacetate. Reaction R00345 (ppcA_1, ppcA_2), as in step 3 of reaction sequence 1.
4) Oxaloacetate <=> (S)-Malate. Reaction R00342. No gene is listed for this step.
5) (S)-Malate <=> Fumarate. Reaction R01082. No gene is listed for this step.
6) Fumarate <=> Succinate. Reaction R02164 (sdhA_1, frdB, Lokiarch_30820), as in step 6 of reaction sequence 1.
7) Succinate <=> Succinyl-CoA. Reaction R00405 (sucD_4, sucC_2), as in step 7 of reaction sequence 1.
8) Succinyl-CoA <=> Succinate semialdehyde. Reaction R09280. No gene is listed for this step.
9) Succinate semialdehyde <=> 4-Hydroxybutanoic acid. Reaction R09281. No gene is listed for this step.
10) 4-Hydroxybutanoic acid <=> 4-Hydroxybutyryl-CoA. Reaction R09279. No gene is listed for this step.
11) 4-Hydroxybutyryl-CoA <=> Crotonoyl-CoA. 4-Hydroxybutyryl-CoA <=> Crotonoyl-CoA + H2O (R10782, EC 4.2.1.120). Catalysed by 4-hydroxybutyryl-CoA dehydratase / vinylacetyl-CoA-Delta-isomerase: abfD_1 (Lokiarch_00630), abfD_2 (Lokiarch_26350).
12) Crotonoyl-CoA <=> (S)-3-Hydroxybutanoyl-CoA. (S)-3-Hydroxybutanoyl-CoA <=> Crotonoyl-CoA + H2O (R03026, EC 4.2.1.17). Catalysed by enoyl-CoA hydratase / 3-hydroxyacyl-CoA dehydrogenase: mmgB_1 (Lokiarch_06990), mmgB_3 (Lokiarch_21540), mmgB_5 (Lokiarch_41380).
13) (S)-3-Hydroxybutanoyl-CoA <=> Acetoacetyl-CoA. (S)-3-Hydroxybutanoyl-CoA + NAD+ <=> Acetoacetyl-CoA + NADH + H+ (R01975, EC 1.1.1.35). Catalysed by enoyl-CoA hydratase / 3-hydroxyacyl-CoA dehydrogenase: mmgB_1, mmgB_3, mmgB_5.
14) Acetoacetyl-CoA <=> Acetyl-CoA. 2 Acetyl-CoA <=> CoA + Acetoacetyl-CoA (R00238, EC 2.3.1.16, 2.3.1.9). Catalysed by acetyl-CoA C-acetyltransferase: Lokiarch_01860, Lokiarch_03260, Lokiarch_20980, Lokiarch_21030, Lokiarch_21040, Lokiarch_39640, Lokiarch_44660, Lokiarch_44670, Lokiarch_49290; acetyl-CoA acyltransferase: fadA_1 (Lokiarch_04580), fadA_2 (Lokiarch_13360), fadA_3 (Lokiarch_40580).

Reaction sequence 3 (genes listed for only part of it):
1) Methylamine <=> 2-(Methylthio)ethanesulfonate. Reaction R09998. No gene is listed for this step.
2) New starting compound: Dimethylamine <=> 2-(Methylthio)ethanesulfonate. Dimethylamine + Coenzyme M <=> 2-(Methylthio)ethanesulfonate + Methylamine (R09999, EC 2.1.1.247, 2.1.1.249). Catalysed by dimethylamine corrinoid protein: mtbC_1 (Lokiarch_12390), mtbC_5 (Lokiarch_24560).
3) New starting compound: Trimethylamine <=> 2-(Methylthio)ethanesulfonate. Trimethylamine + Coenzyme M <=> 2-(Methylthio)ethanesulfonate + Dimethylamine (R09124, EC 2.1.1.250). Catalysed by trimethylamine---corrinoid protein Co-methyltransferase: mttB (Lokiarch_24540); trimethylamine corrinoid protein: mttC_1 (Lokiarch_33230), mttC_2 (Lokiarch_38900).
4) 2-(Methylthio)ethanesulfonate + Coenzyme B <=> Methane + Coenzyme M 7-mercaptoheptanoylthreonine-phosphate heterodisulfide. Reaction R04541. No gene is listed for this step.
5) Coenzyme M 7-mercaptoheptanoylthreonine-phosphate heterodisulfide <=> Coenzyme B. Coenzyme B + Coenzyme M + 2 Oxidized ferredoxin <=> Coenzyme M 7-mercaptoheptanoylthreonine-phosphate heterodisulfide + 2 Reduced ferredoxin + 2 H+ (R11931, EC 1.8.7.3). Catalysed by heterodisulfide reductase subunit A2: hdrA_2 (Lokiarch_01240), hdrA_4 (Lokiarch_08680), hdlA_3 (Lokiarch_10040), hdlA_5 (Lokiarch_17940), hdrA_8 (Lokiarch_23600), hdrA_9 (Lokiarch_25880), hdrA_10 (Lokiarch_28050), hdrA_15 (Lokiarch_41160), hdrA_16 (Lokiarch_49330); heterodisulfide reductase subunit B2: hdrB_1 (Lokiarch_01260), hdrB_2 (Lokiarch_23590), hdrB_3 (Lokiarch_39150), hdrB_4 (Lokiarch_45510); heterodisulfide reductase subunit C2: hdrC_1 (Lokiarch_01250), hdrC_2 (Lokiarch_03060), hdrC_3 (Lokiarch_23580), hdrC_4 (Lokiarch_23870), hdrC_5 (Lokiarch_39160), hdrC_6 (Lokiarch_45500). Alternatively: Coenzyme M 7-mercaptoheptanoylthreonine-phosphate heterodisulfide + Dihydromethanophenazine <=> Coenzyme B + Coenzyme M + Methanophenazine (R04540, EC 1.8.98.1). Catalysed by heterodisulfide reductase subunit D: hdrD_1 (Lokiarch_00520), hdrD_4 (Lokiarch_07600), hdrD_5 (Lokiarch_10620), hdrD_6 (Lokiarch_19710), Lokiarch_23220, hdrD_7 (Lokiarch_23520), hdrD_9 (Lokiarch_26320), hdrD_11 (Lokiarch_40880). Alternatively: Coenzyme B + Coenzyme M + 2 Coenzyme F420 + 2 Reduced ferredoxin + 2 H+ <=> Coenzyme M 7-mercaptoheptanoylthreonine-phosphate heterodisulfide + 2 Reduced coenzyme F420 + 2 Oxidized ferredoxin (R11928, EC 1.8.98.4). Catalysed by heterodisulfide reductase subunit A2: hdrA_2, hdrA_4, hdlA_3, hdlA_5, hdrA_8, hdrA_9, hdrA_10, hdrA_15, hdrA_16; heterodisulfide reductase subunit B2: hdrB_1, hdrB_2, hdrB_3, hdrB_4; heterodisulfide reductase subunit C2: hdrC_1, hdrC_2, hdrC_3, hdrC_4, hdrC_5, hdrC_6. Alternatively: Coenzyme B + Coenzyme M + 2 Reduced ferredoxin + 2 H+ <=> Coenzyme M 7-mercaptoheptanoylthreonine-phosphate heterodisulfide + 2 Oxidized ferredoxin + 2 Hydrogen (R11943, EC 1.8.98.5). Catalysed by heterodisulfide reductase subunit A2: hdrA_2, hdrA_4, hdlA_3, hdlA_5, hdrA_8, hdrA_9, hdrA_10, hdrA_15, hdrA_16; heterodisulfide reductase subunit B2: hdrB_1, hdrB_2, hdrB_3, hdrB_4; heterodisulfide reductase subunit C2: hdrC_1, hdrC_2, hdrC_3, hdrC_4, hdrC_5, hdrC_6; F420-non-reducing hydrogenase large subunit: Lokiarch_45490; F420-non-reducing hydrogenase iron-sulfur subunit: mvhD_2 (Lokiarch_25870); F420-non-reducing hydrogenase small subunit: vhcG (Lokiarch_49320), Lokiarch_52060. Alternatively: Coenzyme B + Coenzyme M + 2 Reduced ferredoxin + 2 CO2 + 2 H+ <=> Coenzyme M 7-mercaptoheptanoylthreonine-phosphate heterodisulfide + 2 Oxidized ferredoxin + 2 Formate (R11944, EC 1.8.98.6). Catalysed by formate dehydrogenase (coenzyme F420) beta subunit: fdhB (Lokiarch_00320), Lokiarch_42530; heterodisulfide reductase subunit A2: hdrA_2, hdrA_4, hdlA_3, hdlA_5, hdrA_8, hdrA_9, hdrA_10, hdrA_15, hdrA_16; heterodisulfide reductase subunit B2: hdrB_1, hdrB_2, hdrB_3, hdrB_4; heterodisulfide reductase subunit C2: hdrC_1, hdrC_2, hdrC_3, hdrC_4, hdrC_5, hdrC_6; F420-non-reducing hydrogenase iron-sulfur subunit: mvhD_2.

Reaction sequence 4 (genes listed for only part of it):
1) 5-Amino-6-(1-D-ribitylamino)uracil <=> 5-Amino-5-(4-hydroxybenzyl)-6-(D-ribitylimino)-5,6-dihydrouracil. Reaction R12161. No gene is listed for this step.
2) 5-Amino-5-(4-hydroxybenzyl)-6-(D-ribitylimino)-5,6-dihydrouracil <=> 7,8-Didemethyl-8-hydroxy-5-deazariboflavin. Reaction R12162. No gene is listed for this step.
3) New starting compound: (2S)-2-Phospholactate <=> (2S)-Lactyl-2-diphospho-5'-guanosine. (2S)-2-Phospholactate + GTP <=> (2S)-Lactyl-2-diphospho-5'-guanosine + Diphosphate (R09397, EC 2.7.7.68). Catalysed by 2-phospho-L-lactate/phosphoenolpyruvate guanylyltransferase: cofC (Lokiarch_12870).
4) (2S)-Lactyl-2-diphospho-5'-guanosine + 7,8-Didemethyl-8-hydroxy-5-deazariboflavin <=> Coenzyme F420-0. 7,8-Didemethyl-8-hydroxy-5-deazariboflavin + (2S)-Lactyl-2-diphospho-5'-guanosine <=> Coenzyme F420-0 + GMP (R09398, EC 2.7.8.28). Catalysed by LPPG:FO 2-phospho-L-lactate transferase: cofD_1 (Lokiarch_23950), cofD_2 (Lokiarch_46980).
5) Coenzyme F420-0 <=> Coenzyme F420-1. Coenzyme F420-0 + GTP + L-Glutamate <=> Coenzyme F420-1 + GDP + Orthophosphate (R09399, EC 6.3.2.31). Catalysed by dehydro coenzyme F420 reductase / coenzyme F420-0:L-glutamate ligase / coenzyme F420-1:gamma-L-glutamate ligase: cofE_1 (Lokiarch_23940), cofE_3 (Lokiarch_46970).
6) Coenzyme F420-1 <=> Coenzyme F420. Coenzyme F420-1 + GTP + L-Glutamate <=> Coenzyme F420 + GDP + Orthophosphate (R09400, EC 6.3.2.34). Catalysed by dehydro coenzyme F420 reductase / coenzyme F420-0:L-glutamate ligase / coenzyme F420-1:gamma-L-glutamate ligase: cofE_1, cofE_3.

Reaction sequence 5 (genes listed for only part of it):
1) Phosphoenolpyruvate <=> (2R)-O-Phospho-3-sulfolactate. Reaction R07476. No gene is listed for this step.
2) (2R)-O-Phospho-3-sulfolactate <=> (2R)-3-Sulfolactate. (2R)-O-Phospho-3-sulfolactate + H2O <=> (2R)-3-Sulfolactate + Orthophosphate (R05789, EC 3.1.3.71). Catalysed by 2-phosphosulfolactate phosphatase: comB (Lokiarch_04810).
3) (2R)-3-Sulfolactate <=> 3-Sulfopyruvate. (2R)-3-Sulfolactate + NAD+ <=> 3-Sulfopyruvate + NADH + H+ (R07136, EC 1.1.1.337). Catalysed by L-2-hydroxycarboxylate dehydrogenase (NAD+): mdh_3 (Lokiarch_23620), mdh_4 (Lokiarch_23630).
4) 3-Sulfopyruvate <=> Sulfoacetaldehyde. 3-Sulfopyruvate <=> Sulfoacetaldehyde + CO2 (R05774, EC 4.1.1.79). Catalysed by sulfopyruvate decarboxylase subunit alpha: comD_1 (Lokiarch_08160), comD_2 (Lokiarch_43610); sulfopyruvate decarboxylase subunit beta: comE_1 (Lokiarch_08150), comE_2 (Lokiarch_43600).
5) Sulfoacetaldehyde <=> Coenzyme M. Reaction R09153. No gene is listed for this step.

Reaction sequence 6 (genes listed for only part of it):
1) Sulfate <=> Adenylyl sulfate. ATP + Sulfate <=> Diphosphate + Adenylyl sulfate (R00529, EC 2.7.7.4). Catalysed by sulfate adenylyltransferase: sat_1 (Lokiarch_12740), sat_2 (Lokiarch_30010).
2) Adenylyl sulfate <=> 3'-Phosphoadenylyl sulfate. Reaction R00509. No gene is listed for this step.
3) 3'-Phosphoadenylyl sulfate <=> Sulfite. Thioredoxin + 3'-Phosphoadenylyl sulfate <=> Thioredoxin disulfide + Sulfite + Adenosine 3',5'-bisphosphate (R02021, EC 1.8.4.8). Catalysed by phosphoadenosine phosphosulfate reductase: cysH (Lokiarch_30000).
4) Sulfite <=> Hydrogen sulfide. Hydrogen sulfide + 6 Oxidized ferredoxin + 3 H2O <=> Sulfite + 6 Reduced ferredoxin + 6 H+ (R00859, EC 1.8.7.1). Catalysed by sulfite reductase (ferredoxin): sir_1 (Lokiarch_29970), sir_2 (Lokiarch_30510).

Reaction sequence 7 (genes listed for only part of it):
1) D-Fructose 6-phosphate <=> D-arabino-Hex-3-ulose 6-phosphate. Reaction R05339. No gene is listed for this step.
2) D-arabino-Hex-3-ulose 6-phosphate <=> D-Ribulose 5-phosphate. D-Ribulose 5-phosphate + Formaldehyde <=> D-arabino-Hex-3-ulose 6-phosphate (R05338, EC 4.1.2.43). Catalysed by bifunctional enzyme Fae/Hps: Lokiarch_06870, Lokiarch_17920, Lokiarch_47420.
3) D-Ribulose 5-phosphate <=> D-Ribose 5-phosphate. D-Ribose 5-phosphate <=> D-Ribulose 5-phosphate (R01056, EC 5.3.1.6). Catalysed by ribose 5-phosphate isomerase A: rpiA (Lokiarch_14590).

Further reactions:
* (R)-Methylmalonyl-CoA <=> Succinyl-CoA (R00833, EC 5.4.99.2). Catalysed by methylmalonyl-CoA mutase, N-terminal domain: scpA_2 (Lokiarch_03850), scpA_5 (Lokiarch_36740), scpA_7 (Lokiarch_39520), scpA_8 (Lokiarch_40510); methylmalonyl-CoA mutase, C-terminal domain: scpA_1 (Lokiarch_03840), scpA_6 (Lokiarch_36750), scpA_9 (Lokiarch_40520).
* 2-Hydroxymuconate <=> gamma-Oxalocrotonate (R03966, EC 5.3.2.6). Catalysed by 4-oxalocrotonate tautomerase: Lokiarch_08210, Lokiarch_49490.
* Acetaldehyde <=> Acetyl-CoA. Acetaldehyde + CoA + NAD+ <=> Acetyl-CoA + NADH + H+ (R00228, EC 1.2.1.10). Catalysed by acetaldehyde dehydrogenase / alcohol dehydrogenase: adhE_2 (Lokiarch_02570).
* 2-Hydroxy-5-methyl-cis,cis-muconate <=> 2-Oxo-5-methyl-cis-muconate (R05389, EC 5.3.2.6). Catalysed by 4-oxalocrotonate tautomerase: Lokiarch_08210, Lokiarch_49490.
* Oxaloacetate + Acetyl-CoA <=> Citrate. Citrate + CoA <=> Acetyl-CoA + H2O + Oxaloacetate (R00351, EC 2.3.3.1, 2.3.3.3). Catalysed by citrate synthase: gltA (Lokiarch_32540); citrate (Re)-synthase: leuA_2 (Lokiarch_26360), leuA_4 (Lokiarch_35110).
* 2-Oxoglutarate <=> L-Glutamate. L-Glutamate + NADP+ + H2O <=> 2-Oxoglutarate + Ammonia + NADPH + H+ (R00248, EC 1.4.1.13, 1.4.1.3). Catalysed by glutamate dehydrogenase (NAD(P)+): gdhA_1 (Lokiarch_25980), gdhA_2 (Lokiarch_25990), gdhA_3 (Lokiarch_37020); glutamate synthase (NADPH) small chain: sudA_2 (Lokiarch_13200), sudA_3 (Lokiarch_37030).
* CO2 + D-Ribulose 1,5-bisphosphate <=> 3-Phospho-D-glycerate. D-Ribulose 1,5-bisphosphate + CO2 + H2O <=> 2 3-Phospho-D-glycerate (R00024, EC 4.1.1.39). Catalysed by ribulose-bisphosphate carboxylase large chain: rbcL (Lokiarch_30170).
* 3-Phospho-D-glycerate <=> 3-Phospho-D-glyceroyl phosphate. ATP + 3-Phospho-D-glycerate <=> ADP + 3-Phospho-D-glyceroyl phosphate (R01512, EC 2.7.2.3). Catalysed by phosphoglycerate kinase: pgk (Lokiarch_44250).
* 3-Phospho-D-glyceroyl phosphate <=> D-Glyceraldehyde 3-phosphate. D-Glyceraldehyde 3-phosphate + Orthophosphate + NAD+ <=> 3-Phospho-D-glyceroyl phosphate + NADH + H+ (R01061, EC 1.2.1.12). Catalysed by glyceraldehyde 3-phosphate dehydrogenase (phosphorylating): gap (Lokiarch_03620).
* D-Glyceraldehyde 3-phosphate <=> Glycerone phosphate (R01015, EC 5.3.1.1). Catalysed by triosephosphate isomerase (TIM): pgk_tpi_1 (Lokiarch_03070), pgk_tpi_2 (Lokiarch_23880).
* D-Glyceraldehyde 3-phosphate + Glycerone phosphate <=> D-Fructose 1,6-bisphosphate. D-Fructose 1,6-bisphosphate <=> Glycerone phosphate + D-Glyceraldehyde 3-phosphate (R01068, EC 4.1.2.13). Catalysed by fructose-bisphosphate aldolase, class I: Lokiarch_20080, fbaB (Lokiarch_21200); fructose-bisphosphate aldolase / 2-amino-3,7-dideoxy-D-threo-hept-6-ulosonate synthase: aroA'_1 (Lokiarch_06380), aroA'_2 (Lokiarch_41970).
* D-Erythrose 4-phosphate + Glycerone phosphate <=> Sedoheptulose 1,7-bisphosphate. Sedoheptulose 1,7-bisphosphate <=> Glycerone phosphate + D-Erythrose 4-phosphate (R01829, EC 4.1.2.13). Catalysed by fructose-bisphosphate aldolase, class I: Lokiarch_20080, fbaB.
* 5-Aminopentanoate <=> 5-Oxopentanoate. 5-Aminopentanoate + 2-Oxoglutarate <=> 5-Oxopentanoate + L-Glutamate (R02274, EC 2.6.1.48). Catalysed by 4-aminobutyrate aminotransferase / (S)-3-amino-2-methylpropionate transaminase / 5-aminovalerate transaminase: davT_2 (Lokiarch_22100).
* Glycine <=> L-Serine. 5,10-Methylenetetrahydrofolate + Glycine + H2O <=> Tetrahydrofolate + L-Serine (R00945, EC 2.1.2.1). Catalysed by glycine hydroxymethyltransferase: glyA (Lokiarch_01070).
* Hydroxypyruvate <=> D-Glycerate. D-Glycerate + NAD+ <=> Hydroxypyruvate + NADH + H+ (R01388, EC 1.1.1.26). Catalysed by glyoxylate reductase: gyaR_1 (Lokiarch_09480), gyaR_2 (Lokiarch_38310).
* D-Glycerate <=> 2-Phospho-D-glycerate. D-Glycerate + ATP <=> 2-Phospho-D-glycerate + ADP (R08572, EC 2.7.1.165). Catalysed by glycerate 2-kinase: gck (Lokiarch_37940).
* 2-Phospho-D-glycerate <=> Phosphoenolpyruvate. 2-Phospho-D-glycerate <=> Phosphoenolpyruvate + H2O (R00658, EC 4.2.1.11). Catalysed by enolase 1/2/3: eno (Lokiarch_28490).
* D-Fructose 6-phosphate <=> alpha-D-Glucose 6-phosphate. alpha-D-Glucose 6-phosphate <=> D-Fructose 6-phosphate (R13199, EC 5.3.1.9). Catalysed by glucose-6-phosphate isomerase: pgi_1 (Lokiarch_08040), pgi_2 (Lokiarch_21890).
* alpha-D-Glucose 6-phosphate <=> beta-D-Glucose 6-phosphate (R02739, EC 5.3.1.9). Catalysed by glucose-6-phosphate isomerase: pgi_1, pgi_2.
* 2-Hydroxy-6-ketononatrienedioate <=> 2-Hydroxy-2,4-pentadienoate. 2-Hydroxy-6-ketononatrienedioate + H2O <=> 2-Hydroxy-2,4-pentadienoate + Fumarate (R06789, EC 3.7.1.14). Catalysed by 2-hydroxy-6-oxonona-2,4-dienedioate hydrolase: bphD (Lokiarch_36680).
* 2-(1,2-Epoxy-1,2-dihydrophenyl)acetyl-CoA <=> 2-Oxepin-2(3H)-ylideneacetyl-CoA (R09837, EC 5.3.3.18). Catalysed by 2-(1,2-epoxy-1,2-dihydrophenyl)acetyl-CoA isomerase: Lokiarch_13410, Lokiarch_26260, Lokiarch_40300, Lokiarch_44820.
* 3-Oxo-5,6-dehydrosuberyl-CoA <=> 5-Carboxy-2-pentenoyl-CoA. 3-Oxo-5,6-dehydrosuberyl-CoA + CoA <=> 5-Carboxy-2-pentenoyl-CoA + Acetyl-CoA (R09839, EC 2.3.1.223). Catalysed by 2-(1,2-epoxy-1,2-dihydrophenyl)acetyl-CoA isomerase: Lokiarch_13410, Lokiarch_26260, Lokiarch_40300, Lokiarch_44820.
* (3S)-3-Hydroxyadipyl-CoA <=> 3-Oxoadipyl-CoA. (3S)-3-Hydroxyadipyl-CoA + NAD+ <=> 3-Oxoadipyl-CoA + NADH + H+ (R06941, EC 1.1.1.157). Catalysed by 3-hydroxybutyryl-CoA dehydrogenase: mmgB_2 (Lokiarch_07970), mmgB_4 (Lokiarch_36360), mmgB_6 (Lokiarch_45990), mmgB_7 (Lokiarch_52310), mmgB_8 (Lokiarch_52860).
* 3-Oxoadipyl-CoA <=> Succinyl-CoA. Succinyl-CoA + Acetyl-CoA <=> CoA + 3-Oxoadipyl-CoA (R00829, EC 2.3.1.16). Catalysed by acetyl-CoA acyltransferase: fadA_1, fadA_2, fadA_3.
* CO2 <=> Formylmethanofuran. Formylmethanofuran + 2 Oxidized ferredoxin + H2O <=> Methanofuran + 2 Reduced ferredoxin + CO2 + 2 H+ (R03015, EC 1.2.7.12). Catalysed by formylmethanofuran dehydrogenase subunit A: fhcA (Lokiarch_43940); formylmethanofuran dehydrogenase subunit B: fdhF (Lokiarch_06670); formylmethanofuran dehydrogenase subunit D: fmdC (Lokiarch_06680); 4Fe-4S ferredoxin: ndhI_3 (Lokiarch_08360); 4Fe-4S ferredoxin: ndhI_2 (Lokiarch_06700); formylmethanofuran dehydrogenase subunit E: Lokiarch_00970.
* Formylmethanofuran <=> 5-Formyl-5,6,7,8-tetrahydromethanopterin. Formylmethanofuran + 5,6,7,8-Tetrahydromethanopterin <=> Methanofuran + 5-Formyl-5,6,7,8-tetrahydromethanopterin (R03390, EC 2.3.1.101). Catalysed by formylmethanofuran--tetrahydromethanopterin N-formyltransferase: ftr_1 (Lokiarch_11730), ftr_2 (Lokiarch_20800).
* 5-Formyl-5,6,7,8-tetrahydromethanopterin <=> 5,10-Methenyltetrahydromethanopterin. 5,10-Methenyltetrahydromethanopterin + H2O <=> 5-Formyl-5,6,7,8-tetrahydromethanopterin + H+ (R03464, EC 3.5.4.27). Catalysed by methenyltetrahydromethanopterin cyclohydrolase: mch_1 (Lokiarch_00580), mch_2 (Lokiarch_17800).
* 5-Methyl-5,6,7,8-tetrahydromethanopterin + Coenzyme M => 2-(Methylthio)ethanesulfonate. 5-Methyl-5,6,7,8-tetrahydromethanopterin + Coenzyme M + 2 Sodium cation(side 1) <=> 5,6,7,8-Tetrahydromethanopterin + 2-(Methylthio)ethanesulfonate + 2 Sodium cation(side 2) (R04347, EC 7.2.1.4). Catalysed by tetrahydromethanopterin S-methyltransferase subunit H: mtrH_1 (Lokiarch_10270), mtrH_2 (Lokiarch_42890), mtrH_3 (Lokiarch_51490).
* Acetate <=> Acetyl-CoA. ATP + Acetate + CoA <=> AMP + Diphosphate + Acetyl-CoA (R00235, EC 6.2.1.1). Catalysed by acetyl-CoA synthetase: acs (Lokiarch_03660), acsA_3 (Lokiarch_18210), acsA_4 (Lokiarch_19050).
* CO2 <=> CO. CO + H2O + 2 Oxidized ferredoxin <=> CO2 + 2 Reduced ferredoxin + 2 H+ (R07157, EC 1.2.7.4). Catalysed by anaerobic carbon-monoxide dehydrogenase, CODH/ACS complex subunit epsilon: cdhB2 (Lokiarch_15810).
* 5,10-Methylenetetrahydrofolate <=> 5-Methyltetrahydrofolate. 5-Methyltetrahydrofolate + NAD+ <=> 5,10-Methylenetetrahydrofolate + NADH + H+ (R07168, EC 1.5.1.54). Catalysed by methylenetetrahydrofolate reductase (NADH): yitJ_2 (Lokiarch_01390).
* D-Glyceraldehyde <=> D-Glycerate. D-Glyceraldehyde + H2O + Oxidized ferredoxin <=> D-Glycerate + H+ + Reduced ferredoxin (R08571, EC 1.2.7.5). Catalysed by aldehyde:ferredoxin oxidoreductase: aor_1 (Lokiarch_00190), aor_2 (Lokiarch_00270), aor_3 (Lokiarch_02580), aor_4 (Lokiarch_11180), aor_5 (Lokiarch_30430), aor_6 (Lokiarch_30890), aor_7 (Lokiarch_36440), aor_8 (Lokiarch_45800), aor_9 (Lokiarch_46020), aor_10 (Lokiarch_47180), aor_11 (Lokiarch_52390).
* L-Aspartate <=> 4-Phospho-L-aspartate. ATP + L-Aspartate <=> ADP + 4-Phospho-L-aspartate (R00480, EC 2.7.2.4). Catalysed by bifunctional aspartokinase / homoserine dehydrogenase 1: Lokiarch_21900.
* D-Altronate <=> 2-Dehydro-3-deoxy-D-gluconate. D-Altronate <=> 2-Dehydro-3-deoxy-D-gluconate + H2O (R01540, EC 4.2.1.7). Catalysed by altronate dehydratase small subunit: uxaA_1 (Lokiarch_27670); altronate dehydratase large subunit: uxaA_2 (Lokiarch_27680).

The pathway described above: Microbial metabolism in diverse environments - Candidatus Lokiarchaeum sp. GC14_75
KEGG pathway loki01120
Class: Pathway map
